Cardiolipin Biosynthesis CL(10:0/10:0/10:0/20:0) (SMP0175285)

Organism: Homo sapiens
Category: Metabolic

Summary:
Cardiolipin (CL) is an important component of the inner mitochondrial membrane where it constitutes about 20% of the total lipid composition. It is essential for the optimal function of numerous enzymes that are involved in mitochondrial energy metabolism (Wikipedia). Cardiolipin biosynthesis occurs mainly in the mitochondria, but there also exists an alternative synthesis route for CDP-diacylglycerol that takes place in the endoplasmic reticulum. This second route may supplement this pathway. All membrane-localized enzymes are coloured dark green in the image. First, dihydroxyacetone phosphate (or glycerone phosphate) from glycolysis is used by the cytosolic enzyme glycerol-3-phosphate dehydrogenase [NAD(+)] to synthesize sn-glycerol 3-phosphate. Second, the mitochondrial outer membrane enzyme glycerol-3-phosphate acyltransferase esterifies an acyl-group to the sn-1 position of sn-glycerol 3-phosphate to form 1-acyl-sn-glycerol 3-phosphate (lysophosphatidic acid or LPA). Third, the enzyme 1-acyl-sn-glycerol-3-phosphate acyltransferase converts LPA into phosphatidic acid (PA or 1,2-diacyl-sn-glycerol 3-phosphate) by esterifying an acyl-group to the sn-2 position of the glycerol backbone. PA is then transferred to the inner mitochondrial membrane to continue cardiolipin synthesis. Fourth, magnesium-dependent phosphatidate cytidylyltransferase catalyzes the conversion of PA into CDP-diacylglycerol. Fifth, CDP-diacylglycerol--glycerol-3-phosphate 3-phosphatidyltransferase synthesizes phosphatidylglycerophosphate (PGP). Sixth, phosphatidylglycerophosphatase and protein-tyrosine phosphatase dephosphorylates PGP to form phosphatidylglycerol (PG). Last, cardiolipin synthase catalyzes the synthesis of cardiolipin by transferring a phosphatidyl group from a second CDP-diacylglycerol to PG. It requires a divalent metal cation cofactor.

References:
PMID 16678169, PMID 21173190, PMID 22409430, PMID 18238778, PMID 16460752, PMID 24549054, PMID 7772607, PMID 14702039, PMID 17974005